# Metabolic pathways - Winslowiella toletana (part 9 of 9)
KEGG pathway eto01100
Organism: Winslowiella toletana (Prokaryotes > Bacteria > Enterobacteria > Winslowiella)
Derived from the reference map by orthology, which does not show that the pathway is active here.

[Further reactions]
* D-Ribose <=> D-Ribose 5-phosphate. ATP + D-Ribose <=> ADP + D-Ribose 5-phosphate (R01051, EC 2.7.1.15). Catalysed by ribokinase: RIN69_10895, rbsK (RIN69_22125).
* ADP-ribose <=> D-Ribose 5-phosphate. ADP-ribose + H2O <=> AMP + D-Ribose 5-phosphate (R01054, EC 3.6.1.13, 3.6.1.-). Catalysed by ADP-ribose diphosphatase: nudF (RIN69_19000); ADP compounds hydrolase: nudE (RIN69_01610).
* Butanal <=> Butanoyl-CoA. Butanal + CoA + NAD+ <=> Butanoyl-CoA + NADH + H+ (R01172, EC 1.2.1.10). Catalysed by acetaldehyde dehydrogenase / alcohol dehydrogenase: adhE.
* 2-Oxosuccinamate <=> Oxaloacetate. 2-Oxosuccinamate + H2O <=> Oxaloacetate + Ammonia (R00348, EC 3.5.1.3). Catalysed by omega-amidase: RIN69_04915.
* Acyl-[acyl-carrier protein] <=> trans-2,3-Dehydroacyl-[acyl-carrier protein]. Acyl-[acyl-carrier protein] + NADP+ <=> trans-2,3-Dehydroacyl-[acyl-carrier protein] + NADPH + H+ (R01404, EC 1.3.1.10). Catalysed by enoyl-[acyl-carrier protein] reductase I: fabI.
* 5-Methylcytosine <=> Thymine. 5-Methylcytosine + H2O <=> Thymine + Ammonia (R01411, EC 3.5.4.1). Catalysed by cytosine/creatinine deaminase: RIN69_01695.
* 2-Dehydro-3-deoxy-D-xylonate <=> Pyruvate. 2-Dehydro-3-deoxy-D-xylonate <=> Pyruvate + Glycolaldehyde (R01782, EC 4.1.2.28). Catalysed by 2-dehydro-3-deoxy-D-pentonate aldolase: RIN69_17620.
* D-Xylose <=> D-Xylulose (R01432, EC 5.3.1.5). Catalysed by xylose isomerase: xylA, RIN69_10870.
* Cob(I)alamin <=> Cobamide coenzyme. ATP + Cob(I)alamin <=> Triphosphate + Cobamide coenzyme (R01492, EC 2.5.1.17). Catalysed by cob(I)alamin adenosyltransferase: cobO.
* Deoxycytidine <=> dCMP. dCMP + H2O <=> Deoxycytidine + Orthophosphate (R01664, EC 3.1.3.5, 3.1.3.89, 3.1.3.-). Catalysed by 5'-nucleotidase: RIN69_06885; 5'/3'-nucleotidase: surE; 5'-deoxynucleotidase: yfbR; pyrimidine 5'-nucleotidase: yjjG; 5'-nucleotidase / UDP-sugar diphosphatase: ushA.
* Pyridoxal <=> Pyridoxamine. Pyridoxamine + H2O + Oxygen <=> Pyridoxal + Ammonia + Hydrogen peroxide (R01710, EC 1.4.3.5). Catalysed by pyridoxamine 5'-phosphate oxidase: pdxH.
* Pyridoxal <=> Pyridoxine. Pyridoxine + Oxygen <=> Pyridoxal + Hydrogen peroxide (R01711, EC 1.4.3.5). Catalysed by pyridoxamine 5'-phosphate oxidase: pdxH.
* (R)-S-Lactoylglutathione <=> (R)-Lactate. (R)-S-Lactoylglutathione + H2O <=> Glutathione + (R)-Lactate (R01736, EC 3.1.2.6). Catalysed by hydroxyacylglutathione hydrolase: gloB (RIN69_04790), RIN69_08345.
* 2-Keto-D-gluconic acid <=> D-Gluconic acid. D-Gluconic acid + NADP+ <=> 2-Keto-D-gluconic acid + NADPH + H+ (R01739, EC 1.1.1.215). Catalysed by glyoxylate/hydroxypyruvate/2-ketogluconate reductase: ghrB.
* 2-Keto-D-gluconic acid <=> D-Gluconic acid. D-Gluconic acid + FAD <=> 2-Keto-D-gluconic acid + FADH2 (R01741, EC 1.1.99.3). Catalysed by gluconate 2-dehydrogenase alpha chain: RIN69_06570, RIN69_20415; gluconate 2-dehydrogenase gamma chain: RIN69_06565, RIN69_20420; gluconate 2-dehydrogenase (acceptor) , cytochrome c subunit: RIN69_20410.
* O-Acetyl-L-homoserine <=> L-Homoserine. Acetyl-CoA + L-Homoserine <=> CoA + O-Acetyl-L-homoserine (R01776, EC 2.3.1.31). Catalysed by homoserine O-succinyltransferase/O-acetyltransferase: metA.
* Quinate <=> 3-Dehydroquinate. Quinate + PQQ <=> PQQH2 + 3-Dehydroquinate (R01873, EC 1.1.5.8). Catalysed by quinate dehydrogenase (quinone): RIN69_11615.
* O-Acetyl-L-homoserine <=> L-Homocysteine. O-Acetyl-L-homoserine + Thiosulfate + Thioredoxin + H+ <=> L-Homocysteine + Sulfite + Thioredoxin disulfide + Acetate (R02026). Catalysed by cystathionine gamma-synthase: metB.
* Mannitol <=> D-Mannitol 1-phosphate. D-Mannitol 1-phosphate + H2O <=> Mannitol + Orthophosphate (R02167, EC 3.1.3.22). Catalysed by mannitol-1-/sugar-/sorbitol-6-phosphatase: RIN69_15600; mannitol-1-/sugar-/sorbitol-6-/2-deoxyglucose-6-phosphatase: hxpB (RIN69_10410).
* D-Mannitol 1-phosphate <=> D-Fructose 6-phosphate. D-Mannitol 1-phosphate + NAD+ <=> D-Fructose 6-phosphate + NADH + H+ (R00758, EC 1.1.1.17). Catalysed by mannitol-1-phosphate 5-dehydrogenase: mtlD (RIN69_00365).
* (S)-Lactaldehyde <=> (S)-Lactate. (S)-Lactaldehyde + NAD+ + H2O <=> (S)-Lactate + NADH + H+ (R01446, EC 1.2.1.22). Catalysed by lactaldehyde dehydrogenase / glycolaldehyde dehydrogenase: aldA.
* Arachidonate <=> Phosphatidylcholine. Phosphatidylcholine + H2O <=> 1-Acyl-sn-glycero-3-phosphocholine + Arachidonate (R01317, EC 3.1.1.4). Catalysed by phospholipase A1/A2: pldA.
* Nicotinamide-beta-riboside <=> Nicotinamide. Nicotinamide-beta-riboside + Orthophosphate <=> Nicotinamide + alpha-D-Ribose 1-phosphate (R02294, EC 2.4.2.1). Catalysed by purine-nucleoside phosphorylase: deoD.
* Nicotinamide-beta-riboside <=> Nicotinamide D-ribonucleotide. Nicotinamide D-ribonucleotide + H2O <=> Nicotinamide-beta-riboside + Orthophosphate (R02323, EC 3.1.3.5). Catalysed by 5'-nucleotidase: RIN69_06885; 5'/3'-nucleotidase: surE; 5'-nucleotidase / UDP-sugar diphosphatase: ushA.
* Nicotinamide D-ribonucleotide <=> NAD+. NAD+ + H2O <=> AMP + Nicotinamide D-ribonucleotide (R00103, EC 3.6.1.22, 3.6.1.9). Catalysed by NAD+ diphosphatase: nudC; nucleoside triphosphate diphosphatase: mazG.
* Nicotinamide D-ribonucleotide <=> NAD+. ATP + Nicotinamide D-ribonucleotide <=> Diphosphate + NAD+ (R00137, EC 2.7.7.1, 2.7.7.18). Catalysed by nicotinate-nucleotide adenylyltransferase: nadD; HTH-type transcriptional regulator, transcriptional repressor of NAD biosynthesis genes: nadR.
* Nicotinamide D-ribonucleotide <=> Nicotinate D-ribonucleotide. Nicotinamide D-ribonucleotide + H2O <=> Nicotinate D-ribonucleotide + Ammonia (R02322, EC 3.5.1.42). Catalysed by nicotinamide-nucleotide amidase: pncC (RIN69_17610).
* Nicotinamide-beta-riboside <=> Nicotinamide D-ribonucleotide. ATP + Nicotinamide-beta-riboside <=> ADP + Nicotinamide D-ribonucleotide (R02324, EC 2.7.1.22). Catalysed by HTH-type transcriptional regulator, transcriptional repressor of NAD biosynthesis genes: nadR.
* L-Rhamnose <=> L-Rhamnulose (R02437, EC 5.3.1.14). Catalysed by L-rhamnose isomerase: RIN69_11805.
* L-Rhamnulose <=> L-Rhamnulose 1-phosphate. ATP + L-Rhamnulose <=> ADP + L-Rhamnulose 1-phosphate (R03014, EC 2.7.1.5). Catalysed by rhamnulokinase: rhaB.
* L-Rhamnulose 1-phosphate <=> Glycerone phosphate. L-Rhamnulose 1-phosphate <=> Glycerone phosphate + (S)-Lactaldehyde (R02263, EC 4.1.2.19). Catalysed by rhamnulose-1-phosphate aldolase: rhaD.
* Deoxycytidine <=> Deoxyuridine. Deoxycytidine + H2O <=> Deoxyuridine + Ammonia (R02485, EC 3.5.4.5). Catalysed by cytidine deaminase: cdd.
* Deoxyuridine <=> dUMP. ATP + Deoxyuridine <=> ADP + dUMP (R02099, EC 2.7.1.21). Catalysed by thymidine kinase: tdk.
* Deoxyuridine <=> dUMP. dUMP + H2O <=> Deoxyuridine + Orthophosphate (R02102, EC 3.1.3.5, 3.1.3.89, 3.1.3.-). Catalysed by 5'-nucleotidase: RIN69_06885; 5'/3'-nucleotidase: surE; 5'-deoxynucleotidase: yfbR; pyrimidine 5'-nucleotidase: yjjG; 5'-nucleotidase / UDP-sugar diphosphatase: ushA.
* Deoxyuridine <=> Uracil. Deoxyuridine + Orthophosphate <=> Uracil + 2-Deoxy-D-ribose 1-phosphate (R02484, EC 2.4.2.3, 2.4.2.4, 2.4.2.1). Catalysed by uridine phosphorylase: udp; thymidine phosphorylase: deoA; purine-nucleoside phosphorylase: deoD.
* (R)-Lactaldehyde <=> Methylglyoxal. (R)-Lactaldehyde + NAD+ <=> Methylglyoxal + NADH + H+ (R02527, EC 1.1.1.79). Catalysed by glyoxylate/hydroxypyruvate reductase: ghrA.
* (R)-S-Lactoylglutathione <=> Methylglyoxal. (R)-S-Lactoylglutathione <=> Glutathione + Methylglyoxal (R02530, EC 4.4.1.5). Catalysed by lactoylglutathione lyase: gloA (RIN69_10760).
* Mannitol <=> D-Mannitol 1-phosphate. Protein N(pi)-phospho-L-histidine + Mannitol <=> Protein histidine + D-Mannitol 1-phosphate (R02704, EC 2.7.1.197). Catalysed by mannitol PTS system EIICBA or EIICB component: RIN69_00370.
* beta-D-Fructose 6-phosphate <=> alpha-D-Glucose 6-phosphate. alpha-D-Glucose 6-phosphate <=> beta-D-Fructose 6-phosphate (R02740, EC 5.3.1.9). Catalysed by glucose-6-phosphate isomerase: pgi.
* 2-Deoxy-D-ribose 1-phosphate <=> 2-Deoxy-D-ribose 5-phosphate (R02749, EC 5.4.2.7). Catalysed by phosphopentomutase: deoB.
* 2-Deoxy-D-ribose 5-phosphate <=> D-Glyceraldehyde 3-phosphate. 2-Deoxy-D-ribose 5-phosphate <=> D-Glyceraldehyde 3-phosphate + Acetaldehyde (R01066, EC 4.1.2.4). Catalysed by deoxyribose-phosphate aldolase: deoC (RIN69_03330).
* 2-Deoxy-D-ribose 5-phosphate <=> Deoxyribose. 2-Deoxy-D-ribose 5-phosphate + ADP <=> Deoxyribose + ATP (R02750, EC 2.7.1.15). Catalysed by ribokinase: RIN69_10895, rbsK.
* 3-Oxoacyl-[acyl-carrier protein] <=> (3R)-3-Hydroxyacyl-[acyl-carrier protein]. (3R)-3-Hydroxyacyl-[acyl-carrier protein] + NADP+ <=> 3-Oxoacyl-[acyl-carrier protein] + NADPH + H+ (R02767, EC 1.1.1.100). Catalysed by 3-oxoacyl-[acyl-carrier protein] reductase: RIN69_00275, RIN69_08840, RIN69_09140, fabG.
* (3R)-3-Hydroxyacyl-[acyl-carrier protein] <=> trans-2,3-Dehydroacyl-[acyl-carrier protein]. (3R)-3-Hydroxyacyl-[acyl-carrier protein] <=> trans-2,3-Dehydroacyl-[acyl-carrier protein] + H2O (R10208, EC 4.2.1.59). Catalysed by 3-hydroxyacyl-[acyl-carrier protein] dehydratase / trans-2-decenoyl-[acyl-carrier protein] isomerase: fabA; 3-hydroxyacyl-[acyl-carrier-protein] dehydratase: fabZ.
* UDP-N-acetylmuramoyl-L-alanine <=> UDP-N-acetylmuramoyl-L-alanyl-D-glutamate. ATP + UDP-N-acetylmuramoyl-L-alanine + D-Glutamate <=> ADP + Orthophosphate + UDP-N-acetylmuramoyl-L-alanyl-D-glutamate (R02783, EC 6.3.2.9). Catalysed by UDP-N-acetylmuramoylalanine--D-glutamate ligase: murD (RIN69_04125).
* UDP-N-acetylmuramoyl-L-alanyl-gamma-D-glutamyl-L-lysine <=> UDPMurNAc(oyl-L-Ala-D-gamma-Glu-L-Lys-D-Ala-D-Ala). ATP + UDP-N-acetylmuramoyl-L-alanyl-gamma-D-glutamyl-L-lysine + D-Alanyl-D-alanine <=> ADP + Orthophosphate + UDPMurNAc(oyl-L-Ala-D-gamma-Glu-L-Lys-D-Ala-D-Ala) (R04573, EC 6.3.2.10). Catalysed by UDP-N-acetylmuramoyl-tripeptide--D-alanyl-D-alanine ligase: murF.
* UDPMurNAc(oyl-L-Ala-D-gamma-Glu-L-Lys-D-Ala-D-Ala) <=> MurAc(oyl-L-Ala-D-gamma-Glu-L-Lys-D-Ala-D-Ala)-diphospho-undecaprenol. UDPMurNAc(oyl-L-Ala-D-gamma-Glu-L-Lys-D-Ala-D-Ala) + di-trans,poly-cis-Undecaprenyl phosphate <=> UMP + MurAc(oyl-L-Ala-D-gamma-Glu-L-Lys-D-Ala-D-Ala)-diphospho-undecaprenol (R05629, EC 2.7.8.13). Catalysed by phospho-N-acetylmuramoyl-pentapeptide-transferase: mraY.
* MurAc(oyl-L-Ala-D-gamma-Glu-L-Lys-D-Ala-D-Ala)-diphospho-undecaprenol <=> Undecaprenyl-diphospho-N-acetylmuramoyl-(N-acetylglucosamine)-L-alanyl-gamma-D-glutamyl-L-lysyl-D-alanyl-D-alanine. MurAc(oyl-L-Ala-D-gamma-Glu-L-Lys-D-Ala-D-Ala)-diphospho-undecaprenol + UDP-N-acetyl-alpha-D-glucosamine <=> Undecaprenyl-diphospho-N-acetylmuramoyl-(N-acetylglucosamine)-L-alanyl-gamma-D-glutamyl-L-lysyl-D-alanyl-D-alanine + UDP (R05662, EC 2.4.1.227). Catalysed by UDP-N-acetylglucosamine--N-acetylmuramyl-(pentapeptide) pyrophosphoryl-undecaprenol N-acetylglucosamine transferase: murG.
* XTP <=> Xanthosine 5'-phosphate. XTP + H2O <=> Xanthosine 5'-phosphate + Diphosphate (R02720, EC 3.6.1.66). Catalysed by XTP/dITP diphosphohydrolase: RIN69_18505.
* Pantetheine <=> Pantetheine 4'-phosphate. ATP + Pantetheine <=> ADP + Pantetheine 4'-phosphate (R02971, EC 2.7.1.33). Catalysed by type I pantothenate kinase: coaA.
* UDP-N-acetylmuramoyl-L-alanine <=> UDP-N-acetylmuramate. ATP + UDP-N-acetylmuramate + L-Alanine <=> ADP + Orthophosphate + UDP-N-acetylmuramoyl-L-alanine (R03193, EC 6.3.2.8). Catalysed by UDP-N-acetylmuramate--alanine ligase: murC (RIN69_04140).
* O-Acetyl-L-homoserine <=> L-Cystathionine. O-Acetyl-L-homoserine + L-Cysteine <=> L-Cystathionine + Acetate (R03217, EC 2.5.1.48). Catalysed by cystathionine gamma-synthase: metB.
* 3-Hydroxyphenylacetate <=> 3,4-Dihydroxyphenylacetate. 3-Hydroxyphenylacetate + Oxygen + NADH + H+ <=> 3,4-Dihydroxyphenylacetate + NAD+ + H2O (R03299, EC 1.14.14.9). Catalysed by 4-hydroxyphenylacetate 3-monooxygenase: RIN69_13115.
* 2-Carboxy-2,5-dihydro-5-oxofuran-2-acetate <=> 3-Carboxy-cis,cis-muconate (R03307, EC 5.5.1.2). Catalysed by 3-carboxy-cis,cis-muconate cycloisomerase: RIN69_13540.
* 2',3'-Cyclic AMP <=> 3'-AMP. 2',3'-Cyclic AMP + H2O <=> 3'-AMP (R03537, EC 3.1.4.16). Catalysed by 2',3'-cyclic-nucleotide 2'-phosphodiesterase / 3'-nucleotidase: RIN69_19945.
* 3'-AMP <=> Adenosine. 3'-AMP + H2O <=> Adenosine + Orthophosphate (R01562, EC 3.1.3.6). Catalysed by 2',3'-cyclic-nucleotide 2'-phosphodiesterase / 3'-nucleotidase: RIN69_19945; 5'/3'-nucleotidase: surE.
* 2',3'-Cyclic UMP <=> 3'-UMP. 2',3'-Cyclic UMP + H2O <=> 3'-UMP (R03538, EC 3.1.4.16). Catalysed by 2',3'-cyclic-nucleotide 2'-phosphodiesterase / 3'-nucleotidase: RIN69_19945.
* 3'-UMP <=> Uridine. 3'-UMP + H2O <=> Uridine + Orthophosphate (R01877, EC 3.1.3.6). Catalysed by 2',3'-cyclic-nucleotide 2'-phosphodiesterase / 3'-nucleotidase: RIN69_19945; 5'/3'-nucleotidase: surE.
* Carbamate <=> Carbamoyl phosphate. ATP + Carbamate <=> ADP + Carbamoyl phosphate (R01395, EC 6.3.5.5). Catalysed by carbamoyl-phosphate synthase large subunit: carB; carbamoyl-phosphate synthase small subunit: carA.
* D-Allose 6-phosphate <=> D-Allulose 6-phosphate (R09030, EC 5.3.1.6). Catalysed by ribose 5-phosphate isomerase B: rpiB.
* L-Selenocysteine <=> L-Alanine + Hydrogen selenide. L-Selenocysteine + Reduced acceptor <=> Hydrogen selenide + L-Alanine + Acceptor (R03599, EC 4.4.1.16). Catalysed by cysteine desulfurase / selenocysteine lyase: sufS (RIN69_10665).
* Selenophosphoric acid <=> L-Selenocysteinyl-tRNA(Sec). L-Seryl-tRNA(Sec) + Selenophosphoric acid <=> L-Selenocysteinyl-tRNA(Sec) + Orthophosphate (R08219, EC 2.9.1.1). Catalysed by L-seryl-tRNA(Ser) seleniumtransferase: RIN69_19625.
* Linoleate <=> Phosphatidylcholine. Phosphatidylcholine + H2O <=> 1-Acyl-sn-glycero-3-phosphocholine + Linoleate (R07064, EC 3.1.1.4). Catalysed by phospholipase A1/A2: pldA.
* Glutaminyl-tRNA <=> L-Glutamine. ATP + L-Glutamine + tRNA(Gln) <=> AMP + Diphosphate + Glutaminyl-tRNA (R03652, EC 6.1.1.18). Catalysed by glutaminyl-tRNA synthetase: glnS (RIN69_06910).
* Phylloquinone <=> Phylloquinol. Phylloquinone + NADH + H+ <=> Phylloquinol + NAD+ (R03816, EC 1.6.5.2). Catalysed by NAD(P)H dehydrogenase (quinone): wrbA.
* 2',3'-Cyclic CMP <=> 3'-CMP. 2',3'-Cyclic CMP + H2O <=> 3'-CMP (R03929, EC 3.1.4.16). Catalysed by 2',3'-cyclic-nucleotide 2'-phosphodiesterase / 3'-nucleotidase: RIN69_19945.
* 3'-CMP <=> Cytidine. 3'-CMP + H2O <=> Cytidine + Orthophosphate (R02370, EC 3.1.3.6). Catalysed by 2',3'-cyclic-nucleotide 2'-phosphodiesterase / 3'-nucleotidase: RIN69_19945; 5'/3'-nucleotidase: surE.
* 3-Hydroxyisovaleryl-CoA <=> 3-Methylcrotonyl-CoA. 3-Hydroxyisovaleryl-CoA <=> 3-Methylcrotonyl-CoA + H2O (R04137, EC 4.2.1.17). Catalysed by 3-hydroxyacyl-CoA dehydrogenase / enoyl-CoA hydratase / 3-hydroxybutyryl-CoA epimerase: fadJ; 3-hydroxyacyl-CoA dehydrogenase / enoyl-CoA hydratase / 3-hydroxybutyryl-CoA epimerase / enoyl-CoA isomerase: fadB.
* 2-Aminoethylphosphonate <=> Phosphonoacetaldehyde. 2-Aminoethylphosphonate + Pyruvate <=> Phosphonoacetaldehyde + L-Alanine (R04152, EC 2.6.1.37). Catalysed by 2-aminoethylphosphonate-pyruvate transaminase: RIN69_17295.
* Globoside <=> alpha-D-Galactosyl-(1->4)-beta-D-galactosyl-(1->4)-beta-D-glucosyl-(1<->1)-ceramide. alpha-D-Galactosyl-(1->4)-beta-D-galactosyl-(1->4)-beta-D-glucosyl-(1<->1)-ceramide + N-Acetyl-D-galactosamine <=> Globoside + H2O (R04184, EC 3.2.1.52). Catalysed by hexosaminidase: RIN69_02705, RIN69_06490.
* alpha-D-Galactosyl-(1->4)-beta-D-galactosyl-(1->4)-beta-D-glucosyl-(1<->1)-ceramide <=> Lactosylceramide. alpha-D-Galactosyl-(1->4)-beta-D-galactosyl-(1->4)-beta-D-glucosyl-(1<->1)-ceramide + H2O <=> D-Galactose + Lactosylceramide (R03618, EC 3.2.1.22). Catalysed by alpha-galactosidase: RIN69_06520.
* (2S,3S)-3-Hydroxy-2-methylbutanoyl-CoA <=> 2-Methylacetoacetyl-CoA. (2S,3S)-3-Hydroxy-2-methylbutanoyl-CoA + NAD+ <=> 2-Methylacetoacetyl-CoA + NADH + H+ (R04203, EC 1.1.1.35). Catalysed by 3-hydroxyacyl-CoA dehydrogenase / enoyl-CoA hydratase / 3-hydroxybutyryl-CoA epimerase: fadJ; 3-hydroxyacyl-CoA dehydrogenase / enoyl-CoA hydratase / 3-hydroxybutyryl-CoA epimerase / enoyl-CoA isomerase: fadB.
* (2S,3S)-3-Hydroxy-2-methylbutanoyl-CoA <=> 2-Methylbut-2-enoyl-CoA. (2S,3S)-3-Hydroxy-2-methylbutanoyl-CoA <=> 2-Methylbut-2-enoyl-CoA + H2O (R04204, EC 4.2.1.17). Catalysed by 3-hydroxyacyl-CoA dehydrogenase / enoyl-CoA hydratase / 3-hydroxybutyryl-CoA epimerase: fadJ; 3-hydroxyacyl-CoA dehydrogenase / enoyl-CoA hydratase / 3-hydroxybutyryl-CoA epimerase / enoyl-CoA isomerase: fadB.
* 2-Pyrone-4,6-dicarboxylate <=> (1E)-4-Oxobut-1-ene-1,2,4-tricarboxylate. 2-Pyrone-4,6-dicarboxylate + H2O <=> (1E)-4-Oxobut-1-ene-1,2,4-tricarboxylate (R04277, EC 3.1.1.57). Catalysed by 2-pyrone-4,6-dicarboxylate lactonase: RIN69_02900.
* (1E)-4-Oxobut-1-ene-1,2,4-tricarboxylate <=> (1E,3E)-4-Hydroxybuta-1,3-diene-1,2,4-tricarboxylate (R07839, EC 5.3.2.8). Catalysed by 4-oxalomesaconate tautomerase: RIN69_19420.
* 4-Carboxy-4-hydroxy-2-oxoadipate <=> (1E)-4-Oxobut-1-ene-1,2,4-tricarboxylate. 4-Carboxy-4-hydroxy-2-oxoadipate <=> (1E)-4-Oxobut-1-ene-1,2,4-tricarboxylate + H2O (R04478, EC 4.2.1.83). Catalysed by 4-oxalomesaconate hydratase: galB (RIN69_19410).
* N-Acetyl-D-galactosaminyl-(N-acetylneuraminyl)-D-galactosyl-D-glucosylceramide <=> GM3. N-Acetyl-D-galactosaminyl-(N-acetylneuraminyl)-D-galactosyl-D-glucosylceramide + H2O <=> GM3 + N-Acetyl-D-galactosamine (R04586, EC 3.2.1.52). Catalysed by hexosaminidase: RIN69_02705, RIN69_06490.
* Phenylpropanoate <=> cis-3-(Carboxy-ethyl)-3,5-cyclo-hexadiene-1,2-diol. Phenylpropanoate + Oxygen + NADH + H+ <=> cis-3-(Carboxy-ethyl)-3,5-cyclo-hexadiene-1,2-diol + NAD+ (R06782, EC 1.14.12.19). Catalysed by 3-phenylpropionate/trans-cinnamate dioxygenase ferredoxin reductase component: RIN69_18405.
* L-Selenocysteine <=> L-Selenocystathionine. O-Phosphorylhomoserine + L-Selenocysteine <=> L-Selenocystathionine + Orthophosphate (R04944, EC 2.5.1.48). Catalysed by cystathionine gamma-synthase: metB.
* L-Selenocystathionine <=> Selenohomocysteine. L-Selenocystathionine + H2O <=> Selenohomocysteine + Ammonia + Pyruvate (R04941, EC 4.4.1.13). Catalysed by cysteine-S-conjugate beta-lyase: metC; cysteine-S-conjugate beta-lyase: RIN69_11070, RIN69_13380.
* Selenohomocysteine <=> L-Selenomethionine. Selenohomocysteine + 5-Methyltetrahydropteroyltri-L-glutamate <=> L-Selenomethionine + Tetrahydropteroyltri-L-glutamate (R09365, EC 2.1.1.13, 2.1.1.14). Catalysed by 5-methyltetrahydrofolate--homocysteine methyltransferase: metH; 5-methyltetrahydropteroyltriglutamate--homocysteine methyltransferase: RIN69_20220, metE.
* L-Selenomethionine <=> Methaneselenol. L-Selenomethionine + H2O <=> Methaneselenol + Ammonia + 2-Oxobutanoate (R04770, EC 4.4.1.11). Catalysed by methionine-gamma-lyase: RIN69_04390.
* L-Selenomethionine <=> Selenomethionyl-tRNA(Met). ATP + L-Selenomethionine + tRNA(Met) <=> AMP + Diphosphate + Selenomethionyl-tRNA(Met) (R04773, EC 6.1.1.10). Catalysed by methionyl-tRNA synthetase: metG (RIN69_15015).
* L-Selenocysteine <=> L-Selenocystathionine. O-Succinyl-L-homoserine + L-Selenocysteine <=> L-Selenocystathionine + Succinate (R04946, EC 2.5.1.48). Catalysed by cystathionine gamma-synthase: metB.
* GA2 <=> Lactosylceramide. GA2 + H2O <=> Lactosylceramide + N-Acetyl-D-galactosamine (R03492, EC 3.2.1.52). Catalysed by hexosaminidase: RIN69_02705, RIN69_06490.
* 2',3'-Cyclic GMP <=> Guanosine 3'-phosphate. 2',3'-Cyclic GMP + H2O <=> Guanosine 3'-phosphate (R05135, EC 3.1.4.16). Catalysed by 2',3'-cyclic-nucleotide 2'-phosphodiesterase / 3'-nucleotidase: RIN69_19945.
* Guanosine 3'-phosphate <=> Guanosine. Guanosine 3'-phosphate + H2O <=> Guanosine + Orthophosphate (R02148, EC 3.1.3.6). Catalysed by 2',3'-cyclic-nucleotide 2'-phosphodiesterase / 3'-nucleotidase: RIN69_19945; 5'/3'-nucleotidase: surE.
* trans-3-Chloroallyl aldehyde <=> trans-3-Chloro-2-propene-1-ol. trans-3-Chloro-2-propene-1-ol + NAD+ <=> trans-3-Chloroallyl aldehyde + NADH + H+ (R05233, EC 1.1.1.1). Catalysed by S-(hydroxymethyl)glutathione dehydrogenase / alcohol dehydrogenase: RIN69_15085; acetaldehyde dehydrogenase / alcohol dehydrogenase: adhE.
* cis-3-Chloroallyl aldehyde <=> cis-3-Chloro-2-propene-1-ol. cis-3-Chloro-2-propene-1-ol + NAD+ <=> cis-3-Chloroallyl aldehyde + NADH + H+ (R05234, EC 1.1.1.1). Catalysed by S-(hydroxymethyl)glutathione dehydrogenase / alcohol dehydrogenase: RIN69_15085; acetaldehyde dehydrogenase / alcohol dehydrogenase: adhE.
* cis-2-Chloro-4-carboxymethylenebut-2-en-1,4-olide <=> 2-Chloromaleylacetate. cis-2-Chloro-4-carboxymethylenebut-2-en-1,4-olide + H2O <=> 2-Chloromaleylacetate (R05511, EC 3.1.1.45). Catalysed by carboxymethylenebutenolidase: RIN69_21200.
* D-Arabitol <=> D-Xylulose. D-Arabitol + NAD+ <=> D-Xylulose + NADH + H+ (R05604, EC 1.1.1.11). Catalysed by D-arabinitol 4-dehydrogenase: RIN69_00185.
* D-Galactarate <=> 5-Dehydro-4-deoxy-D-glucarate. D-Galactarate <=> 5-Dehydro-4-deoxy-D-glucarate + H2O (R05608, EC 4.2.1.42). Catalysed by galactarate dehydratase: garD (RIN69_17885).
* Reduced riboflavin <=> Riboflavin. Reduced riboflavin + NADP+ <=> Riboflavin + NADPH + H+ (R05707, EC 1.5.1.41). Catalysed by NAD(P)H-flavin reductase: fre.
* L-Allothreonine <=> Glycine. L-Allothreonine <=> Glycine + Acetaldehyde (R06171, EC 4.1.2.48). Catalysed by threonine aldolase: ltaE.
* (R,R)-Tartaric acid <=> 2-Hydroxy-3-oxosuccinate. (R,R)-Tartaric acid + NAD+ <=> 2-Hydroxy-3-oxosuccinate + NADH + H+ (R06180, EC 1.1.1.93). Catalysed by tartrate dehydrogenase/decarboxylase / D-malate dehydrogenase: RIN69_03065, RIN69_09865.
* 1-(1-Alkenyl)-sn-glycero-3-phosphoethanolamine <=> O-1-Alk-1-enyl-2-acyl-sn-glycero-3-phosphoethanolamine. O-1-Alk-1-enyl-2-acyl-sn-glycero-3-phosphoethanolamine + H2O <=> 1-(1-Alkenyl)-sn-glycero-3-phosphoethanolamine + Carboxylate (R07379, EC 3.1.1.4). Catalysed by phospholipase A1/A2: pldA.
* (R)-Lipoate <=> Lipoyl-AMP. ATP + (R)-Lipoate <=> Diphosphate + Lipoyl-AMP (R07770, EC 6.3.1.20). Catalysed by lipoate---protein ligase: RIN69_11375.
* 4-Fluoromuconolactone <=> 2-Maleylacetate. 4-Fluoromuconolactone + H2O <=> 2-Maleylacetate + Hydrofluoric acid (R08121, EC 3.1.1.45). Catalysed by carboxymethylenebutenolidase: RIN69_21200.
* Reduced riboflavin <=> Riboflavin. Reduced riboflavin + NAD+ <=> Riboflavin + NADH + H+ (R09750, EC 1.5.1.41). Catalysed by NAD(P)H-flavin reductase: fre.
* 1D-chiro-Inositol <=> 1-Keto-D-chiro-inositol. 1D-chiro-Inositol + NAD+ <=> 1-Keto-D-chiro-inositol + NADH + H+ (R09951, EC 1.1.1.369). Catalysed by myo-inositol 2-dehydrogenase / D-chiro-inositol 1-dehydrogenase: RIN69_01265.
* 1-Keto-D-chiro-inositol <=> 2,4,6/3,5-Pentahydroxycyclohexanone (R09952, EC 5.3.99.11). Catalysed by 2-keto-myo-inositol isomerase: RIN69_01235.
* Linamarin <=> Acetone cyanohydrin. Linamarin + H2O <=> Acetone cyanohydrin + beta-D-Glucose (R10040, EC 3.2.1.21). Catalysed by beta-glucosidase: bglX.
* Biotin sulfoxide <=> Biotin. Biotin sulfoxide + NADPH + H+ <=> Biotin + NADP+ + H2O (R10127, EC 1.-.-.-). Catalysed by biotin/methionine sulfoxide reductase: RIN69_18110.
* L-Allothreonine <=> L-2-Amino-3-oxobutanoic acid. L-Allothreonine + NADP+ <=> L-2-Amino-3-oxobutanoic acid + NADPH + H+ (R10851, EC 1.1.1.381). Catalysed by 3-hydroxy acid dehydrogenase / malonic semialdehyde reductase: ydfG.
* (S)-2-Aminobutanoate <=> 2-Oxobutanoate. (S)-2-Aminobutanoate + 2-Oxoglutarate <=> 2-Oxobutanoate + L-Glutamate (R10991, EC 2.6.1.42). Catalysed by branched-chain amino acid aminotransferase: ilvE.
* (S)-2-Aminobutanoate <=> gamma-L-Glutamyl-L-2-aminobutyrate. ATP + L-Glutamate + (S)-2-Aminobutanoate <=> ADP + Orthophosphate + gamma-L-Glutamyl-L-2-aminobutyrate (R10993, EC 6.3.2.2). Catalysed by glutamate---cysteine ligase: gshA.
* gamma-L-Glutamyl-L-2-aminobutyrate <=> Ophthalmate. ATP + gamma-L-Glutamyl-L-2-aminobutyrate + Glycine <=> ADP + Orthophosphate + Ophthalmate (R10994, EC 6.3.2.3). Catalysed by glutathione synthase: gshB.
* (R)-Lipoate <=> Enzyme N6-(lipoyl)lysine. ATP + (R)-Lipoate + [Lipoyl-carrier protein]-L-lysine <=> Protein N6-(lipoyl)lysine + AMP + Diphosphate (R11143, EC 6.3.1.20). Catalysed by lipoate---protein ligase: RIN69_11375.
* Oxamate <=> Oxalate. Oxamate + H2O <=> Oxalate + Ammonia (R11617, EC 3.5.1.126). Catalysed by oxamate amidohydrolase: RIN69_04860.
* H. pylori KDO2-lipid IVA <=> Stearoyl-KDO2-lipid IVA. Octadecanoyl-[acyl-carrier protein] + H. pylori KDO2-lipid IVA <=> Stearoyl-KDO2-lipid IVA + Acyl-carrier protein (R12193, EC 2.3.1.-). Catalysed by Kdo2-lipid IVA lauroyltransferase/acyltransferase: RIN69_09215.
* Acyl-[acyl-carrier protein] <=> Acyl phosphate. Acyl-[acyl-carrier protein] + Orthophosphate <=> Acyl phosphate + Acyl-carrier protein (R12240, EC 2.3.1.274). Catalysed by phosphate acyltransferase: plsX (RIN69_09420).
* (R)-Lipoate <=> Lipoylprotein. ATP + (R)-Lipoate + Glycine cleavage system H <=> Lipoylprotein + AMP + Diphosphate (R12433, EC 6.3.1.20). Catalysed by lipoate---protein ligase: RIN69_11375.
* Dihydrolipoate <=> Dihydrolipoyl-AMP. ATP + Dihydrolipoate <=> Dihydrolipoyl-AMP + Diphosphate (R12434). Catalysed by lipoate---protein ligase: RIN69_11375.
* Daidzin <=> Daidzein. Daidzin + H2O <=> Daidzein + beta-D-Glucose (R13051, EC 3.2.1.21). Catalysed by beta-glucosidase: bglX.
* Acyl-[acyl-carrier protein] + Malonyl-[acyl-carrier protein] <=> 3-Oxoacyl-[acyl-carrier protein] + CO2 + Acyl-carrier protein (R02768, EC 2.3.1.179, 2.3.1.41). Catalysed by 3-oxoacyl-[acyl-carrier-protein] synthase I: RIN69_09130, fabB; 3-oxoacyl-[acyl-carrier-protein] synthase II: RIN69_00290, RIN69_09145, fabF.

[Other genes on the map]
* cydX (RIN69_07150): cytochrome bd-I oxidase subunit CydX [K00424; EC 7.1.1.7]
* atpB (RIN69_22230): F0F1 ATP synthase subunit A [K02108]
* atpF (RIN69_22240): F0F1 ATP synthase subunit B [K02109]
* atpE (RIN69_22235): F0F1 ATP synthase subunit C [K02110]
* atpA (RIN69_22250): F0F1 ATP synthase subunit alpha [K02111; EC 7.1.2.2, 7.2.2.1]
* atpD (RIN69_22260): F0F1 ATP synthase subunit beta [K02112; EC 7.1.2.2, 7.2.2.1]
* atpH (RIN69_22245): F0F1 ATP synthase subunit delta [K02113]
* RIN69_22265: F0F1 ATP synthase subunit epsilon [K02114]
* atpG (RIN69_22255): F0F1 ATP synthase subunit gamma [K02115]
* RIN69_05580: cytochrome o ubiquinol oxidase subunit III [K02299]
* RIN69_05575: cytochrome o ubiquinol oxidase subunit IV [K02300]
* nagB (RIN69_06900): glucosamine-6-phosphate deaminase [K02564; EC 3.5.99.6]
* rfaC (RIN69_21805): lipopolysaccharide heptosyltransferase RfaC [K02841; EC 2.4.99.23]
* rfaF (RIN69_21800): ADP-heptose--LPS heptosyltransferase RfaF [K02843; EC 2.4.99.24]
* RIN69_21845: glycosyltransferase family 4 protein [K02844; EC 2.4.1.-]
* rfaQ (RIN69_21840): putative lipopolysaccharide heptosyltransferase III [K02849; EC 2.4.99.25]
* RIN69_14290: lipopolysaccharide core heptose(II) kinase RfaY [K02850; EC 2.7.1.-]
* RIN69_04105: peptidoglycan glycosyltransferase FtsI [K03587; EC 3.4.16.4]
* RIN69_18105: penicillin-binding transpeptidase domain-containing protein [K03587; EC 3.4.16.4]
* mtgA (RIN69_02425): monofunctional biosynthetic peptidoglycan transglycosylase [K03814; EC 2.4.99.28]
* RIN69_09520: NAD(P)/FAD-dependent oxidoreductase [K03885; EC 1.6.5.9]
* mrcB (RIN69_04465): bifunctional glycosyl transferase/transpeptidase [K05365; EC 2.4.99.28, 3.4.16.4]
* mrcA (RIN69_01615): peptidoglycan glycosyltransferase/peptidoglycan DD-transpeptidase MrcA [K05366; EC 2.4.99.28, 3.4.16.4]
* pbpC (RIN69_16730): peptidoglycan glycosyltransferase PbpC [K05367; EC 2.4.99.28]
* mrdA (RIN69_06750): peptidoglycan DD-transpeptidase MrdA [K05515; EC 3.4.16.4]
* dacA (RIN69_06735): D-alanyl-D-alanine carboxypeptidase DacA [K07258; EC 3.4.16.4]
* RIN69_08020: serine hydrolase [K07258; EC 3.4.16.4]
* dacD (RIN69_14640): serine-type D-Ala-D-Ala carboxypeptidase DacD [K07258; EC 3.4.16.4]
* dacB (RIN69_02550): serine-type D-Ala-D-Ala carboxypeptidase [K07259; EC 3.4.16.4, 3.4.21.-]
* RIN69_02660: SCP2 domain-containing protein [K24843]
* RIN69_12865: fumarylacetoacetate hydrolase family protein [K29029; EC 5.3.2.2]

[Modules complete in this genome]
* Valine/isoleucine biosynthesis, pyruvate => valine / 2-oxobutanoate => isoleucine (M00019)
* Serine biosynthesis, glycerate-3P => serine (M00020)
* Cysteine biosynthesis, serine => cysteine (M00021)
* Shikimate pathway, phosphoenolpyruvate + erythrose-4P => chorismate (M00022)
* Phenylalanine biosynthesis, chorismate => phenylpyruvate => phenylalanine (M00024)
* Tyrosine biosynthesis, chorismate => HPP => tyrosine (M00025)
* GABA (gamma-Aminobutyrate) shunt (M00027)
* Riboflavin biosynthesis, plants and bacteria, GTP => riboflavin/FMN/FAD (M00125)
* Tetrahydrofolate biosynthesis, GTP => THF (M00126)
* C10-C20 isoprenoid biosynthesis, bacteria (M00364)
* Histidine biosynthesis, PRPP => histidine (M00026)
* Ornithine biosynthesis, glutamate => ornithine (M00028)
* Thiamine biosynthesis, prokaryotes, AIR (+ DXP/tyrosine) => TMP/TPP (M00127)
* De novo purine biosynthesis, PRPP + glutamine => IMP (M00048)
* Adenine ribonucleotide biosynthesis, IMP => ADP,ATP (M00049)
* Guanine ribonucleotide biosynthesis, IMP => GDP,GTP (M00050)
* De novo pyrimidine biosynthesis, glutamine (+ PRPP) => UMP (M00051)
* Pyrimidine ribonucleotide biosynthesis, UMP => UDP/UTP,CDP/CTP (M00052)
* Deoxyribonucleotide biosynthesis, ADP/GDP/CDP/UDP => dATP/dGTP/dCTP/dUTP (M00053)
* Methionine salvage pathway (M00034)
* beta-Oxidation, acyl-CoA synthesis (M00086)
* Polyamine biosynthesis, arginine => agmatine => putrescine => spermidine (M00133)
* KDO2-lipid A biosynthesis, Raetz pathway, LpxL-LpxM type (M00060)
* Glucuronate degradation, glucuronate => pyruvate + glyceraldehyde-3P (M00061)
* CMP-KDO biosynthesis, ribulose-5P => CMP-KDO (M00063)
* ADP-LDmanHep biosynthesis, sedoheptulose-7P => ADP-LDmanHep (M00064)
* Cytochrome bd ubiquinol oxidase (M00153)
* Histidine degradation, histidine => N-formiminoglutamate => glutamate (M00045)
* NADH:quinone oxidoreductase, prokaryotes (M00144)
* Succinate dehydrogenase, prokaryotes (M00149)
* Citrate cycle, first carbon oxidation, oxaloacetate => 2-oxoglutarate (M00010)
* Citrate cycle, second carbon oxidation, 2-oxoglutarate => oxaloacetate (M00011)
* Glyoxylate cycle (M00012)
* Glycolysis, core module involving three-carbon compounds (M00002)
* Gluconeogenesis, oxaloacetate => fructose-6P (M00003)
* Pentose phosphate pathway (Pentose phosphate cycle) (M00004)
* PRPP biosynthesis, ribose-5P => PRPP (M00005)
* Pentose phosphate pathway, oxidative phase, glucose-6P => ribulose-5P (M00006)
* Glycolysis (Embden-Meyerhof pathway), glucose => pyruvate (M00001)
* NAD biosynthesis, aspartate => quinolinate => NAD (M00115)
* Ubiquinone biosynthesis, prokaryotes, chorismate (+ polyprenyl-PP) => ubiquinol (M00117)
* Glutathione biosynthesis, glutamate => glutathione (M00118)
* Pantothenate biosynthesis, valine/L-aspartate => pantothenate (M00119)
* Pentose phosphate pathway, non-oxidative phase, fructose-6P => ribose-5P (M00007)
* Citrate cycle (TCA cycle, Krebs cycle) (M00009)
* Proline biosynthesis, glutamate => proline (M00015)
* Lysine biosynthesis, succinyl-DAP pathway, aspartate => lysine (M00016)
* Methionine biosynthesis, aspartate => homoserine => methionine (M00017)
* Threonine biosynthesis, aspartate => homoserine => threonine (M00018)
* Coenzyme A biosynthesis, pantothenate => CoA (M00120)
* Heme biosynthesis, plants and bacteria, glutamate => heme (M00121)
* Biotin biosynthesis, pimeloyl-ACP/CoA => biotin (M00123)
* Pyridoxal phosphate biosynthesis, erythrose-4P => pyridoxal-P (M00124)
* C5 isoprenoid biosynthesis, non-mevalonate pathway (M00096)
* Assimilatory sulfate reduction, sulfate => H2S (M00176)
* UDP-Glc biosynthesis, Glc => UDP-Glc (M00549)
* Galactonate degradation, De Ley-Doudoroff pathway, galactonate => glycerate-3P (M00552)
* Betaine biosynthesis, choline => betaine (M00555)
* Glycine cleavage system (M00621)
* Galactose degradation, Leloir pathway, galactose => alpha-D-glucose-1P (M00632)
* Und-P-alpha-L-Ara4N biosynthesis, UDP-Glc => UDP-L-Ara4FN => Und-P-alpha-L-Ara4N (M00761)
* Cytochrome o ubiquinol oxidase (M00417)
* Assimilatory nitrate reduction, nitrate => ammonia (M00531)
* UDP-Gal biosynthesis, Gal => UDP-Gal (M00554)
* Dissimilatory nitrate reduction, nitrate => ammonia (M00530)
* Isoleucine biosynthesis, threonine => 2-oxobutanoate => isoleucine (M00570)
* Pimeloyl-ACP biosynthesis, BioC-BioH pathway, malonyl-ACP => pimeloyl-ACP (M00572)
* Galacturonate degradation, bacteria, galacturonate => pyruvate + glyceraldehyde-3P (M00631)
* F-type ATPase, prokaryotes and chloroplasts (M00157)
* Phosphate acetyltransferase-acetate kinase pathway, acetyl-CoA => acetate (M00579)
* Leucine biosynthesis, 2-oxoisovalerate => 2-oxoisocaproate (M00432)
* Fatty acid biosynthesis, initiation (M00082)
* Fatty acid biosynthesis, elongation (M00083)
* CAM (Crassulacean acid metabolism), dark (M00168)
* Pyruvate oxidation, pyruvate => acetyl-CoA (M00307)
* beta-Oxidation (M00087)
* Phosphatidylethanolamine (PE) biosynthesis, PA => PS => PE (M00093)
* Arginine biosynthesis, ornithine => arginine (M00844)
* Siroheme biosynthesis, glutamyl-tRNA => siroheme (M00846)
* Glycogen degradation, glycogen => glucose-6P (M00855)
* Glycogen biosynthesis, glucose-1P => glycogen/starch (M00854)
* Arginine succinyltransferase pathway, arginine => glutamate (M00879)
* Lipoic acid biosynthesis, plants and bacteria, octanoyl-ACP => dihydrolipoyl-E2/H (M00881)
* Molybdenum cofactor biosynthesis, GTP => molybdenum cofactor (M00880)
* Pyrimidine deoxyribonucleotide biosynthesis, UDP => dTTP (M00938)
* Pyrimidine degradation, uracil => 3-hydroxypropanoate (M00939)
* Proline degradation, proline => glutamate (M00970)
* Guanine ribonucleotide degradation, GMP => Urate (M00959)
* UDP-GlcNAc biosynthesis, prokaryotes, Fru-6P => UDP-GlcNAc (M00909)
* Adenine ribonucleotide degradation, AMP => Urate (M00958)
* Aerobactin biosynthesis, lysine => aerobactin (M00918)
* Thiamine salvage pathway, HMP/HET => TMP (M00899)
* Ubiquinone biosynthesis, O2-independent, prokaryotes, chorismate (+ polyprenyl-PP) => ubiquinol (M00989)
* UDP-MurNAc biosynthesis, Fru-6P => UDP-MurNAc (M00995)
* PreQ1 biosynthesis, GTP => 7-Aminomethyl-7-deazaguanine (M00988)
* UDP-GlcA/GalA biosynthesis, UDP-Glc => UDP-GlcA => UDP-GalA (M00999)
* UDP-ManNAcA biosynthesis, UDP-GlcNAc => UDP-ManNAcA (M01014)
* dTDP-D-Fuc4NAc biosynthesis, Glc-1P => dTDP-D-Fuc4NAc (M01025)

[Related pathways]
* Glycolysis / Gluconeogenesis; Citrate cycle (TCA cycle); Pentose phosphate pathway; Pentose and glucuronate interconversions; Fructose and mannose metabolism; Galactose metabolism; Ascorbate and aldarate metabolism; Fatty acid biosynthesis; Fatty acid degradation; Ubiquinone and other terpenoid-quinone biosynthesis; Oxidative phosphorylation; Arginine biosynthesis; Purine metabolism; Pyrimidine metabolism; Alanine, aspartate and glutamate metabolism; Glycine, serine and threonine metabolism; Monobactam biosynthesis; Cysteine and methionine metabolism; Valine, leucine and isoleucine degradation; Valine, leucine and isoleucine biosynthesis; Lysine biosynthesis; Lysine degradation; Arginine and proline metabolism; Carbapenem biosynthesis; Histidine metabolism; Tyrosine metabolism; Phenylalanine metabolism; Chlorocyclohexane and chlorobenzene degradation; Benzoate degradation; Fluorobenzoate degradation; Tryptophan metabolism; Phenylalanine, tyrosine and tryptophan biosynthesis; Novobiocin biosynthesis; beta-Alanine metabolism; Taurine and hypotaurine metabolism; Phosphonate and phosphinate metabolism; Selenocompound metabolism; Cyanoamino acid metabolism; D-Amino acid metabolism; Glutathione metabolism; Starch and sucrose metabolism; Other glycan degradation; Amino sugar and nucleotide sugar metabolism; Streptomycin biosynthesis; Polyketide sugar unit biosynthesis; Acarbose and validamycin biosynthesis; Lipopolysaccharide biosynthesis; O-Antigen nucleotide sugar biosynthesis; O-Antigen repeat unit biosynthesis; Exopolysaccharide biosynthesis; Peptidoglycan biosynthesis; Teichoic acid biosynthesis; Glycerolipid metabolism; Inositol phosphate metabolism; Glycerophospholipid metabolism; Ether lipid metabolism; alpha-Linolenic acid metabolism; Sphingolipid metabolism; Pyruvate metabolism; Toluene degradation; Chloroalkane and chloroalkene degradation; Naphthalene degradation; Aminobenzoate degradation; Glyoxylate and dicarboxylate metabolism; Nitrotoluene degradation; Propanoate metabolism; Butanoate metabolism; C5-Branched dibasic acid metabolism; One carbon pool by folate; Methane metabolism; Carbon fixation by Calvin cycle; Other carbon fixation pathways; Thiamine metabolism; Riboflavin metabolism; Vitamin B6 metabolism; Nicotinate and nicotinamide metabolism; Pantothenate and CoA biosynthesis; Biotin metabolism; Lipoic acid metabolism; Folate biosynthesis; Atrazine degradation; Porphyrin metabolism; Terpenoid backbone biosynthesis; Pinene, camphor and geraniol degradation; Nitrogen metabolism; Sulfur metabolism; Caprolactam degradation; Degradation of flavonoids; Biosynthesis of various other secondary metabolites; Biosynthesis of various plant secondary metabolites; Biosynthesis of unsaturated fatty acids
